8-amino-7-oxononanoate biosynthesis I in an organism or community that the file does not name
Subsystem of C_beijerinckii_791 (DriesClose/Validation-PaRMMoSaHN), a genome-scale metabolic model of an organism or community that the file does not name. It holds 58 reactions and 9 genes.

1. 6-Carboxyhexanoyl-CoA:L-alanine C-carboxyhexanoyltransferase (decarboxylating), EC 2.3.1.47
   H+ + L-Alanine + Pimeloyl-CoA => CO2 + CoA + 8-Amino-7-oxononanoate  (cytosol)

2. Dodecanoyl-[acyl-carrier protein]:malonyl-CoA C-acyltransferase(decarboxylating, oxoacyl- and enoyl-reducing), EC 1.3.1.9
   H+ + NADH + (2E)-Dodecenoyl-[acp] => NAD + Dodecanoyl-ACP  (cytosol)
   Genes: HFBJIN_10850 or HFBJIN_10905

3. dodecanoyl-[acyl-carrier-protein]:malonyl-[acyl-carrier-protein] C-acyltransferase (decarboxylating), EC 2.3.1.179, 2.3.1.41
   H+ + Dodecanoyl-ACP + Malonyl-acyl-carrierprotein- => CO2 + 3-oxotetradecanoyl-acp + ACP  (cytosol)
   Genes: HFBJIN_05810 or HFBJIN_05830 or HFBJIN_10905 or HFBJIN_20365

4. (3R)-3-Hydroxytetradecanoyl-[acyl-carrier-protein]:NADP+ oxidoreductase, EC 2.3.1.86
   NADP + HMA <=> H+ + NADPH + 3-oxotetradecanoyl-acp  (cytosol)
   Genes: HFBJIN_10905 or HFBJIN_12485 or HFBJIN_17465 or HFBJIN_19930

5. (3R)-3-Hydroxybutanoyl-[acyl-carrier-protein] hydro-lyase, EC 4.2.1.59, 4.2.1.58, 4.2.1.60, 4.2.1.61
   (R)-3-Hydroxybutanoyl-[acyl-carrier protein] => H2O + But-2-enoyl-[acyl-carrier protein]  (cytosol)
   Genes: HFBJIN_05840

6. Butyryl-[acyl-carrier protein]:malonyl-CoA C-acyltransferase(decarboxylating, oxoacyl- and enoyl-reducing), EC 1.3.1.9
   H+ + NADH + But-2-enoyl-[acyl-carrier protein] => NAD + Butyryl-ACP  (cytosol)
   Genes: HFBJIN_10850 or HFBJIN_10905

7. butyryl-[acyl-carrier protein]:malonyl-[acyl-carrier-protein] C-acyltransferase (decarboxylating), EC 2.3.1.179, 2.3.1.41
   H+ + Butyryl-ACP + Malonyl-acyl-carrierprotein- => CO2 + 3-Oxohexanoyl-[acp] + ACP  (cytosol)
   Genes: HFBJIN_05810 or HFBJIN_05830 or HFBJIN_10905 or HFBJIN_20365

8. (3R)-3-Hydroxyhexanoyl-[acyl-carrier-protein]:NADP+ oxidoreductase, EC 2.3.1.86
   NADP + D-3-Hydroxyhexanoyl-[acp] <=> H+ + NADPH + 3-Oxohexanoyl-[acp]  (cytosol)
   Genes: HFBJIN_10905 or HFBJIN_12485 or HFBJIN_17465 or HFBJIN_19930

9. 3-hydroxyacyl-[acyl-carrier-protein] dehydratase (n-C4:0), EC 4.2.1.59, 4.2.1.58, 4.2.1.60, 4.2.1.61
   (R)-3-Hydroxyacyl-[acyl-carrier protein] <=> H2O + But-2-enoyl-[acyl-carrier protein]  (cytosol)
   Genes: HFBJIN_05840

10. (3R)-3-Hydroxybutanoyl-[acyl-carrier-protein] hydro-lyase, EC 2.3.1.86
   D-3-Hydroxyhexanoyl-[acp] <=> H2O + (2E)-Hexenoyl-[acp]  (cytosol)
   Genes: HFBJIN_05840 or HFBJIN_10905

11. Hexanoyl-[acyl-carrier protein]:malonyl-CoA C-acyltransferase(decarboxylating, oxoacyl- and enoyl-reducing), EC 1.3.1.9
   H+ + NADH + (2E)-Hexenoyl-[acp] => NAD + Hexanoyl-ACP  (cytosol)
   Genes: HFBJIN_10850 or HFBJIN_10905

12. hexanoyl-[acyl-carrier protein]:malonyl-[acyl-carrier-protein] C-acyltransferase (decarboxylating), EC 2.3.1.179, 2.3.1.41
   H+ + Hexanoyl-ACP + Malonyl-acyl-carrierprotein- => CO2 + 3-oxooctanoyl-acp + ACP  (cytosol)
   Genes: HFBJIN_05810 or HFBJIN_05830 or HFBJIN_10905 or HFBJIN_20365

13. (3R)-3-Hydroxyoctanoyl-[acyl-carrier-protein]:NADP+ oxidoreductase, EC 2.3.1.86
   NADP + (R)-3-Hydroxyoctanoyl-[acyl-carrier protein] <=> H+ + NADPH + 3-oxooctanoyl-acp  (cytosol)
   Genes: HFBJIN_10905 or HFBJIN_12485 or HFBJIN_17465 or HFBJIN_19930

14. (3R)-3-Hydroxypalmitoyl-[acyl-carrier-protein] hydro-lyase, EC 2.3.1.86
   R-3-hydroxypalmitoyl-acyl-carrierprotein- <=> H2O + (2E)-Hexadecenoyl-[acp]  (cytosol)
   Genes: HFBJIN_05840 or HFBJIN_10905

15. Hexadecanoyl-[acyl-carrier protein]:malonyl-CoA C-acyltransferase(decarboxylating, oxoacyl- and enoyl-reducing), EC 1.3.1.9
   H+ + NADH + (2E)-Hexadecenoyl-[acp] => NAD + hexadecanoyl-acp  (cytosol)
   Genes: HFBJIN_10850 or HFBJIN_10905

16. trans hexadecenoyl-[acp] reductase, EC 1.3.1.9
   H+ + NADH + (2E)-Hexadecenoyl-[acp] => NAD + Palmitoyl-ACP  (cytosol)
   Genes: HFBJIN_10850

17. 3-oxoacyl-[acyl-carrier-protein] synthase (n-C18:0), EC 2.3.1.179, 2.3.1.41
   H+ + Malonyl-acyl-carrierprotein- + Palmitoyl-ACP => CO2 + ACP + 3-Oxooctadecanoyl-[acyl-carrier protein]  (cytosol)
   Genes: HFBJIN_05830 or HFBJIN_20365

18. 3-oxoacyl-[acyl-carrier-protein] reductase (n-C18:0), EC 1.1.1.100
   H+ + NADPH + 3-Oxooctadecanoyl-[acyl-carrier protein] <=> NADP + R-3-Hydroxyoctadecanoyl-acyl-carrierprotein-  (cytosol)
   Genes: HFBJIN_12485 or HFBJIN_17465 or HFBJIN_19930

19. 3-hydroxyacyl-[acyl-carrier-protein] dehydratase (n-C18:0), EC 4.2.1.59, 4.2.1.58, 4.2.1.60, 4.2.1.61
   R-3-Hydroxyoctadecanoyl-acyl-carrierprotein- => H2O + trans-octadec-2-enoyl-[acyl-carrier protein]  (cytosol)
   Genes: HFBJIN_05840

20. (3R)-3-Hydroxybutanoyl-[acyl-carrier-protein] hydro-lyase, EC 2.3.1.86
   (R)-3-Hydroxyoctanoyl-[acyl-carrier protein] => H2O + (2E)-Octenoyl-[acp]  (cytosol)
   Genes: HFBJIN_05840 or HFBJIN_10905

21. Octanoyl-[acyl-carrier protein]:malonyl-CoA C-acyltransferase(decarboxylating, oxoacyl- and enoyl-reducing), EC 1.3.1.9
   H+ + NADH + (2E)-Octenoyl-[acp] => NAD + Octanoyl-ACP  (cytosol)
   Genes: HFBJIN_10850 or HFBJIN_10905

22. Octanoyl-[acyl-carrier protein]:malonyl-[acyl-carrier-protein] C-acyltransferase (decarboxylating), EC 2.3.1.179, 2.3.1.41
   H+ + Octanoyl-ACP + Malonyl-acyl-carrierprotein- => CO2 + 3-oxodecanoyl-acp + ACP  (cytosol)
   Genes: HFBJIN_05810 or HFBJIN_05830 or HFBJIN_10905 or HFBJIN_20365

23. (3R)-3-Hydroxydecanoyl-[acyl-carrier-protein]:NADP+ oxidoreductase, EC 2.3.1.86
   H+ + NADPH + 3-oxodecanoyl-acp => NADP + (R)-3-Hydroxydecanoyl-[acyl-carrier protein]  (cytosol)
   Genes: HFBJIN_10905 or HFBJIN_12485 or HFBJIN_17465 or HFBJIN_19930

24. (3R)-3-Hydroxybutanoyl-[acyl-carrier-protein] hydro-lyase, EC 2.3.1.86
   (R)-3-Hydroxydecanoyl-[acyl-carrier protein] <=> H2O + (2E)-Decenoyl-[acp]  (cytosol)
   Genes: HFBJIN_05840 or HFBJIN_10905

25. Decanoyl-[acyl-carrier protein]:malonyl-CoA C-acyltransferase(decarboxylating, oxoacyl- and enoyl-reducing), EC 1.3.1.9
   H+ + NADH + (2E)-Decenoyl-[acp] => NAD + Decanoyl-ACP  (cytosol)
   Genes: HFBJIN_10850 or HFBJIN_10905

26. Decanoyl-[acyl-carrier protein]:malonyl-[acyl-carrier-protein] C-acyltransferase (decarboxylating), EC 2.3.1.179, 2.3.1.41
   H+ + Decanoyl-ACP + Malonyl-acyl-carrierprotein- => CO2 + 3-oxododecanoyl-acp + ACP  (cytosol)
   Genes: HFBJIN_05810 or HFBJIN_05830 or HFBJIN_10905 or HFBJIN_20365

27. (3R)-3-Hydroxydodecanoyl-[acyl-carrier-protein]:NADP+ oxidoreductase, EC 2.3.1.86
   NADP + D-3-Hydroxydodecanoyl-[acp] <=> H+ + NADPH + 3-oxododecanoyl-acp  (cytosol)
   Genes: HFBJIN_10905 or HFBJIN_12485 or HFBJIN_17465 or HFBJIN_19930

28. (3R)-3-Hydroxypalmitoyl-[acyl-carrier-protein] hydro-lyase, EC 2.3.1.86
   HMA <=> H2O + (2E)-Tetradecenoyl-[acp]  (cytosol)
   Genes: HFBJIN_05840 or HFBJIN_10905

29. Tetradecanoyl-[acyl-carrier protein]:malonyl-CoA C-acyltransferase(decarboxylating, oxoacyl- and enoyl-reducing), EC 1.3.1.9
   H+ + NADH + (2E)-Tetradecenoyl-[acp] => NAD + Myristoyl-ACP  (cytosol)
   Genes: HFBJIN_10850 or HFBJIN_10905

30. Tetradecanoyl-[acyl-carrier protein]:malonyl-[acyl-carrier-protein] C-acyltransferase (decarboxylating), EC 2.3.1.179, 2.3.1.41
   H+ + Myristoyl-ACP + Malonyl-acyl-carrierprotein- => CO2 + 3-oxohexadecanoyl-acp + ACP  (cytosol)
   Genes: HFBJIN_05810 or HFBJIN_05830 or HFBJIN_10905 or HFBJIN_20365

31. (3R)-3-Hydroxypalmitoyl-[acyl-carrier-protein]:NADP+ oxidoreductase, EC 2.3.1.86
   NADP + R-3-hydroxypalmitoyl-acyl-carrierprotein- <=> H+ + NADPH + 3-oxohexadecanoyl-acp  (cytosol)
   Genes: HFBJIN_10905 or HFBJIN_12485 or HFBJIN_17465 or HFBJIN_19930

32. (3R)-3-Hydroxybutanoyl-[acyl-carrier protein]:NADP+ oxidoreductase, EC 2.3.1.86
   NADP + (R)-3-Hydroxybutanoyl-[acyl-carrier protein] <=> H+ + NADPH + Acetoacetyl-ACP  (cytosol)
   Genes: HFBJIN_10905 or HFBJIN_12485 or HFBJIN_17465 or HFBJIN_19930

33. acyl-[acyl-carrier-protein]:NAD+ oxidoreductase, EC 1.3.1.9
   H+ + NADH + trans-2,3-Dehydroacyl-[acyl-carrier protein] => NAD + Acyl-[acyl-carrier protein]  (cytosol)
   Genes: HFBJIN_10850

34. (3R)-3-Hydroxypalmitoyl-[acyl-carrier protein] hydro-lyase, EC 4.2.1.59, 4.2.1.58, 4.2.1.60, 4.2.1.61
   R-3-hydroxypalmitoyl-acyl-carrierprotein- <=> H2O + 2-Hexadecenoyl-[acyl-carrier protein]  (cytosol)
   Genes: HFBJIN_05840

35. rxn07579, EC 1.3.1.9
   H+ + NADH + (2E)-Octadecenoyl-[acp] => NAD + Stearoyl-[acyl-carrier protein]  (cytosol)
   Genes: HFBJIN_10850

36. 3-oxoacyl-[acyl-carrier-protein] synthase (n-C12:1), EC 2.3.1.179, 2.3.1.41
   H+ + Malonyl-acyl-carrierprotein- + cis-dec-3-enoyl-[acyl-carrier protein] => CO2 + ACP + 3-oxo-cis-dodec-5-enoyl-[acyl-carrier protein]  (cytosol)
   Genes: HFBJIN_05830 or HFBJIN_20365

37. 3-oxoacyl-[acyl-carrier-protein] reductase (n-C12:1), EC 1.1.1.100
   H+ + NADPH + 3-oxo-cis-dodec-5-enoyl-[acyl-carrier protein] <=> NADP + (R)-3-hydroxy-cis-dodec-5-enoyl-[acyl-carrier protein]  (cytosol)
   Genes: HFBJIN_12485 or HFBJIN_17465 or HFBJIN_19930

38. 3-hydroxyacyl-[acyl-carrier-protein] dehydratase (n-C12:1), EC 4.2.1.59, 4.2.1.58, 4.2.1.60, 4.2.1.61
   (R)-3-hydroxy-cis-dodec-5-enoyl-[acyl-carrier protein] => H2O + trans-3-cis-5-dodecenoyl-[acyl-carrier protein]  (cytosol)
   Genes: HFBJIN_05840

39. enoyl-[acyl-carrier-protein] reductase (NADH) (n-C12:1), EC 1.3.1.9
   H+ + NADH + trans-3-cis-5-dodecenoyl-[acyl-carrier protein] <=> NAD + cis-dodec-5-enoyl-[acyl-carrier protein]  (cytosol)
   Genes: HFBJIN_10850

40. 3-oxoacyl-[acyl-carrier-protein] synthase (n-C14:1), EC 2.3.1.179, 2.3.1.41
   H+ + Malonyl-acyl-carrierprotein- + cis-dodec-5-enoyl-[acyl-carrier protein] => CO2 + ACP + 3-oxo-cis-myristol-7-eoyl-[acyl-carrier protein]  (cytosol)
   Genes: HFBJIN_05830 or HFBJIN_20365

41. 3-oxoacyl-[acyl-carrier-protein] reductase (n-C14:1), EC 1.1.1.100
   H+ + NADPH + 3-oxo-cis-myristol-7-eoyl-[acyl-carrier protein] <=> NADP + (R)-3-hydroxy-cis-myristol-7-eoyl-[acyl-carrier protein]  (cytosol)
   Genes: HFBJIN_12485 or HFBJIN_17465 or HFBJIN_19930

42. 3-hydroxyacyl-[acyl-carrier-protein] dehydratase (n-C14:1), EC 4.2.1.59, 4.2.1.58, 4.2.1.60, 4.2.1.61
   (R)-3-hydroxy-cis-myristol-7-eoyl-[acyl-carrier protein] => H2O + trans-3-cis-7-myristoleoyl-[acyl-carrier protein]  (cytosol)
   Genes: HFBJIN_05840

43. enoyl-[acyl-carrier-protein] reductase (NADH) (n-C14:1), EC 1.3.1.9
   H+ + NADH + trans-3-cis-7-myristoleoyl-[acyl-carrier protein] <=> NAD + Tetradecenoyl-ACP  (cytosol)
   Genes: HFBJIN_10850

44. 3-oxoacyl-[acyl-carrier-protein] synthase (n-C16:1), EC 2.3.1.179, 2.3.1.41
   H+ + Malonyl-acyl-carrierprotein- + Tetradecenoyl-ACP => CO2 + ACP + 3-oxo-cis-palm-9-eoyl-[acyl-carrier protein]  (cytosol)
   Genes: HFBJIN_05830 or HFBJIN_20365

45. 3-oxoacyl-[acyl-carrier-protein] reductase (n-C16:1), EC 1.1.1.100
   H+ + NADPH + 3-oxo-cis-palm-9-eoyl-[acyl-carrier protein] <=> NADP + (R)-3-hydroxy-cis-palm-9-eoyl-[acyl-carrier protein]  (cytosol)
   Genes: HFBJIN_12485 or HFBJIN_17465 or HFBJIN_19930

46. 3-hydroxyacyl-[acyl-carrier-protein] dehydratase (n-C16:1), EC 4.2.1.59, 4.2.1.58, 4.2.1.60, 4.2.1.61
   (R)-3-hydroxy-cis-palm-9-eoyl-[acyl-carrier protein] => H2O + trans-3-cis-9-palmitoleoyl-[acyl-carrier protein]  (cytosol)
   Genes: HFBJIN_05840

47. enoyl-[acyl-carrier-protein] reductase (NADH) (n-C16:1), EC 1.3.1.9
   H+ + NADH + trans-3-cis-9-palmitoleoyl-[acyl-carrier protein] <=> NAD + Hexadecenoyl-ACP  (cytosol)
   Genes: HFBJIN_10850

48. 3-oxoacyl-[acyl-carrier-protein] synthase (n-C18:1), EC 2.3.1.179, 2.3.1.41
   H+ + Malonyl-acyl-carrierprotein- + Hexadecenoyl-ACP => CO2 + ACP + 3-oxo-cis-vacc-11-enoyl-[acyl-carrier protein]  (cytosol)
   Genes: HFBJIN_05830 or HFBJIN_20365

49. 3-oxoacyl-[acyl-carrier-protein] reductase (n-C18:1), EC 1.1.1.100
   H+ + NADPH + 3-oxo-cis-vacc-11-enoyl-[acyl-carrier protein] <=> NADP + (R)-3-hydroxy-cis-vacc-11-enoyl-[acyl-carrier protein]  (cytosol)
   Genes: HFBJIN_12485 or HFBJIN_17465 or HFBJIN_19930

50. 3-hydroxyacyl-[acyl-carrier-protein] dehydratase (n-C18:1), EC 4.2.1.59, 4.2.1.58, 4.2.1.60, 4.2.1.61
   (R)-3-hydroxy-cis-vacc-11-enoyl-[acyl-carrier protein] => H2O + trans-3-cis-11-vacceoyl-[acyl-carrier protein]  (cytosol)
   Genes: HFBJIN_05840

51. enoyl-[acyl-carrier-protein] reductase (NADH) (n-C18:1), EC 1.3.1.9
   H+ + NADH + trans-3-cis-11-vacceoyl-[acyl-carrier protein] <=> NAD + Octadecenoyl-ACP  (cytosol)
   Genes: HFBJIN_10850

52. b-ketoacyl synthetase (Iso-C14:0), EC 2.3.1.179, 2.3.1.41
   12 H+ + 8 NADPH + 4 Malonyl-acyl-carrierprotein- + Iso-C6:0 ACP => 4 H2O + 4 CO2 + 8 NADP + 4 ACP + Iso-C14:0 ACP  (cytosol)
   Genes: HFBJIN_05830 or HFBJIN_20365

53. b-ketoacyl synthetase (Iso-C15:0), EC 2.3.1.179, 2.3.1.41
   12 H+ + 8 NADPH + 4 Malonyl-acyl-carrierprotein- + Iso-C7:0 ACP => 4 H2O + 4 CO2 + 8 NADP + 4 ACP + iso-C15:0 ACP  (cytosol)
   Genes: HFBJIN_05830 or HFBJIN_20365

54. b-ketoacyl synthetase (C15:0), EC 2.3.1.179, 2.3.1.41
   15 H+ + 10 NADPH + 5 Malonyl-acyl-carrierprotein- + Fatty Acid (n-C5:0 ACP) => 5 H2O + 5 CO2 + 10 NADP + 5 ACP + pentadecanoyl-ACP (n-C15:0ACP)  (cytosol)
   Genes: HFBJIN_05830 or HFBJIN_20365

55. b-ketoacyl synthetase (Iso-C16:0), EC 2.3.1.179, 2.3.1.41
   15 H+ + 10 NADPH + 5 Malonyl-acyl-carrierprotein- + Iso-C6:0 ACP => 5 H2O + 5 CO2 + 10 NADP + 5 ACP + Iso-C16:0 ACP  (cytosol)
   Genes: HFBJIN_05830 or HFBJIN_20365

56. b-ketoacyl synthetase (C17:0), EC 2.3.1.179, 2.3.1.41
   18 H+ + 12 NADPH + 6 Malonyl-acyl-carrierprotein- + Fatty Acid (n-C5:0 ACP) => 6 H2O + 6 CO2 + 12 NADP + 6 ACP + heptadecanoyl-ACP (n-C17:0ACP)  (cytosol)
   Genes: HFBJIN_05830 or HFBJIN_20365

57. MALONYL-ACPDECARBOX-RXN, EC 2.3.1.179, 2.3.1.41
   H+ + Malonyl-acyl-carrierprotein- => CO2 + Acetyl-ACP  (cytosol)
   Genes: HFBJIN_05830 or HFBJIN_20365

58. Acyl-[acyl-carrier-protein]:malonyl-[acyl-carrier-protein] C-acyltransferase (decarboxylating), EC 2.3.1.179, 2.3.1.41
   H+ + Malonyl-acyl-carrierprotein- + Acetyl-ACP => CO2 + Acetoacetyl-ACP + ACP  (cytosol)
   Genes: HFBJIN_05810 or HFBJIN_05830 or HFBJIN_10905 or HFBJIN_20365

Genes: HFBJIN_10850, HFBJIN_10905, HFBJIN_05840, HFBJIN_12485, HFBJIN_17465, HFBJIN_19930, HFBJIN_05810, HFBJIN_05830, HFBJIN_20365